spermine and spermidine degradation I in an organism or community that the file does not name
Subsystem of iHsaEC21 (MSBIDynamics/HMPV-Host-VBOF), a genome-scale metabolic model of an organism or community that the file does not name. It holds 3 reactions and 5 genes.
The model file names no subsystems; reactions are grouped by the subsystem or pathway that their identifiers have in BiGG, VMH, KEGG or MetaCyc, so a group may be only a fragment of its pathway.

1. RXN-9940, EC 1.5.3.13
   N1-acetylspermine + oxygen + H2O <=> 3-acetamidopropanal + hydrogen peroxide + Spermidine  (CCO-CYTOSOL)
   Genes: PAOX or AOC2 or AOC3 or HS16666
   KEGG R03899

2. RXN-12091, EC 1.5.3.13, 1.5.3.17
   N1-acetylspermidine + oxygen + H2O <=> 3-acetamidopropanal + hydrogen peroxide + Putrescine  (CCO-CYTOSOL)
   Genes: PAOX or AOC2 or AOC3 or HS16666
   Rhea 25813; KEGG R09074

3. POLYAMINE-OXIDASE-RXN, EC 1.5.3.16
   N1-acetylspermine + oxygen + H2O <=> N1-acetylspermidine + 3-aminopropanal + hydrogen peroxide  (CCO-CYTOSOL)
   Genes: SMOX
   Rhea 16133; KEGG R03899